Nitrogen metabolism in an organism or community that the file does not name
Subsystem of PR_SR_Cellulose (itsamit/BovineGut), a genome-scale metabolic model of an organism or community that the file does not name. It holds 4 reactions and 3 genes.
The model file names no subsystems; reactions are grouped by the subsystem or pathway that their identifiers have in BiGG, VMH, KEGG or MetaCyc, so a group may be only a fragment of its pathway.

reaction | equation | compartment | EC | gene rule | PMID
ammonia NAD plus oxidoreductase | H2O + NAD + NH3 ⇌ Hydroxylamine + NADH + 2 H+ | c0sr | 1.7.1.10, 1.7.99.1 | fig|6666666.1104745.peg.2018 | -
ammonia:ferricytochrome-c oxidoreductase | 2 H2O + NH3 + 6 Cytochrome c3+ ⇌ Nitrite + 8 H+ + 6 Cytochrome c2+ | c0sr | 1.7.2.2 | fig|6666666.1104745.peg.2091 | -
reduced ferredoxin:dinitrogen oxidoreductase (ATP-hydrolysing) | N2 + 16 H2O + 16 ATP + 8 Reducedferredoxin ⇌ 16 ADP + 16 Phosphate + 2 NH3 + 6 H+ + 8 Oxidizedferredoxin + H2 | c0sr | 1.18.6.1 | fig|6666666.1104745.peg.1327 | -
reduced ferredoxin:dinitrogen oxidoreductase (ATP-hydrolysing) | N2 + 8 Reducedferredoxin + 16 ATP + 16 H2O → 6 H+ + 2 NH3 + 8 Oxidizedferredoxin + 16 ADP + 16 Phosphate + H2 | c0pr | 1.18.6.1 | unknown gene | -

Genes: fig|6666666.1104745.peg.2018, fig|6666666.1104745.peg.2091, fig|6666666.1104745.peg.1327